# Phospholipase A2 (gene PLA2G1B, UniProt P04054, HMDBP00061, locus 12q23-q24.1); also called Group IB phospholipase A2, Phosphatidylcholine 2-acylhydrolase 1B (part 8 of 11)

Organism: Homo sapiens

## Associated metabolites
PC(20:5(5Z,8Z,10E,14Z,17Z)-OH(12)/16:0); PC(20:5(5Z,8Z,10E,14Z,17Z)-OH(12)/16:1(9Z)); PC(20:5(5Z,8Z,10E,14Z,17Z)-OH(12)/17:0); PC(20:5(5Z,8Z,10E,14Z,17Z)-OH(12)/18:0); PC(20:5(5Z,8Z,10E,14Z,17Z)-OH(12)/18:1(11Z)); PC(20:5(5Z,8Z,10E,14Z,17Z)-OH(12)/18:1(9Z)); PC(20:5(5Z,8Z,10E,14Z,17Z)-OH(12)/18:2(9Z,12Z)); PC(20:5(5Z,8Z,10E,14Z,17Z)-OH(12)/18:3(6Z,9Z,12Z)); PC(20:5(5Z,8Z,10E,14Z,17Z)-OH(12)/18:3(9Z,12Z,15Z)); PC(20:5(5Z,8Z,10E,14Z,17Z)-OH(12)/18:4(6Z,9Z,12Z,15Z)); PC(20:5(5Z,8Z,10E,14Z,17Z)-OH(12)/20:0); PC(20:5(5Z,8Z,10E,14Z,17Z)-OH(12)/20:1(11Z)); PC(20:5(5Z,8Z,10E,14Z,17Z)-OH(12)/20:2(11Z,14Z)); PC(20:5(5Z,8Z,10E,14Z,17Z)-OH(12)/20:3(5Z,8Z,11Z)); PC(20:5(5Z,8Z,10E,14Z,17Z)-OH(12)/20:3(8Z,11Z,14Z)); PC(20:5(5Z,8Z,10E,14Z,17Z)-OH(12)/20:4(5Z,8Z,11Z,14Z)); PC(20:5(5Z,8Z,10E,14Z,17Z)-OH(12)/20:4(8Z,11Z,14Z,17Z)); PC(20:5(5Z,8Z,10E,14Z,17Z)-OH(12)/20:5(5Z,8Z,11Z,14Z,17Z)); PC(20:5(5Z,8Z,10E,14Z,17Z)-OH(12)/22:0); PC(20:5(5Z,8Z,10E,14Z,17Z)-OH(12)/22:1(13Z)); PC(20:5(5Z,8Z,10E,14Z,17Z)-OH(12)/22:2(13Z,16Z)); PC(20:5(5Z,8Z,10E,14Z,17Z)-OH(12)/22:3(10Z,13Z,16Z)); PC(20:5(5Z,8Z,10E,14Z,17Z)-OH(12)/22:4(7Z,10Z,13Z,16Z)); PC(20:5(5Z,8Z,10E,14Z,17Z)-OH(12)/22:5(4Z,7Z,10Z,13Z,16Z)); PC(20:5(5Z,8Z,10E,14Z,17Z)-OH(12)/22:5(7Z,10Z,13Z,16Z,19Z)); PC(20:5(5Z,8Z,10E,14Z,17Z)-OH(12)/22:6(4Z,7Z,10Z,13Z,16Z,19Z)); PC(20:5(5Z,8Z,10E,14Z,17Z)-OH(12)/24:0); PC(20:5(5Z,8Z,10E,14Z,17Z)-OH(12)/24:1(15Z)); PC(20:5(5Z,8Z,10E,14Z,17Z)-OH(12)/2:0); PC(20:5(5Z,8Z,10E,14Z,17Z)-OH(12)/DiMe(11,3)); PC(20:5(5Z,8Z,10E,14Z,17Z)-OH(12)/DiMe(11,5)); PC(20:5(5Z,8Z,10E,14Z,17Z)-OH(12)/DiMe(13,5)); PC(20:5(5Z,8Z,10E,14Z,17Z)-OH(12)/DiMe(9,3)); PC(20:5(5Z,8Z,10E,14Z,17Z)-OH(12)/DiMe(9,5)); PC(20:5(5Z,8Z,10E,14Z,17Z)-OH(12)/P-16:0); PC(20:5(5Z,8Z,10E,14Z,17Z)-OH(12)/P-18:0); PC(20:5(5Z,8Z,10E,14Z,17Z)-OH(12)/P-18:1(11Z)); PC(20:5(5Z,8Z,10E,14Z,17Z)-OH(12)/P-18:1(9Z)); PC(20:5(5Z,8Z,11Z,14Z,16E)-OH(18)/14:0); PC(20:5(5Z,8Z,11Z,14Z,16E)-OH(18)/14:1(9Z)); PC(20:5(5Z,8Z,11Z,14Z,16E)-OH(18)/15:0); PC(20:5(5Z,8Z,11Z,14Z,16E)-OH(18)/16:0); PC(20:5(5Z,8Z,11Z,14Z,16E)-OH(18)/16:1(9Z)); PC(20:5(5Z,8Z,11Z,14Z,16E)-OH(18)/17:0); PC(20:5(5Z,8Z,11Z,14Z,16E)-OH(18)/18:0); PC(20:5(5Z,8Z,11Z,14Z,16E)-OH(18)/18:1(11Z)); PC(20:5(5Z,8Z,11Z,14Z,16E)-OH(18)/18:1(9Z)); PC(20:5(5Z,8Z,11Z,14Z,16E)-OH(18)/18:2(9Z,12Z)); PC(20:5(5Z,8Z,11Z,14Z,16E)-OH(18)/18:3(6Z,9Z,12Z)); PC(20:5(5Z,8Z,11Z,14Z,16E)-OH(18)/18:3(9Z,12Z,15Z)); PC(20:5(5Z,8Z,11Z,14Z,16E)-OH(18)/18:4(6Z,9Z,12Z,15Z)); PC(20:5(5Z,8Z,11Z,14Z,16E)-OH(18)/20:0); PC(20:5(5Z,8Z,11Z,14Z,16E)-OH(18)/20:1(11Z)); PC(20:5(5Z,8Z,11Z,14Z,16E)-OH(18)/20:2(11Z,14Z)); PC(20:5(5Z,8Z,11Z,14Z,16E)-OH(18)/20:3(5Z,8Z,11Z)); PC(20:5(5Z,8Z,11Z,14Z,16E)-OH(18)/20:3(8Z,11Z,14Z)); PC(20:5(5Z,8Z,11Z,14Z,16E)-OH(18)/20:4(5Z,8Z,11Z,14Z)); PC(20:5(5Z,8Z,11Z,14Z,16E)-OH(18)/20:4(8Z,11Z,14Z,17Z)); PC(20:5(5Z,8Z,11Z,14Z,16E)-OH(18)/20:5(5Z,8Z,11Z,14Z,17Z)); PC(20:5(5Z,8Z,11Z,14Z,16E)-OH(18)/22:0); PC(20:5(5Z,8Z,11Z,14Z,16E)-OH(18)/22:1(13Z)); PC(20:5(5Z,8Z,11Z,14Z,16E)-OH(18)/22:2(13Z,16Z)); PC(20:5(5Z,8Z,11Z,14Z,16E)-OH(18)/22:3(10Z,13Z,16Z)); PC(20:5(5Z,8Z,11Z,14Z,16E)-OH(18)/22:4(7Z,10Z,13Z,16Z)); PC(20:5(5Z,8Z,11Z,14Z,16E)-OH(18)/22:5(4Z,7Z,10Z,13Z,16Z)); PC(20:5(5Z,8Z,11Z,14Z,16E)-OH(18)/22:5(7Z,10Z,13Z,16Z,19Z)); PC(20:5(5Z,8Z,11Z,14Z,16E)-OH(18)/22:6(4Z,7Z,10Z,13Z,16Z,19Z)); PC(20:5(5Z,8Z,11Z,14Z,16E)-OH(18)/24:0); PC(20:5(5Z,8Z,11Z,14Z,16E)-OH(18)/24:1(15Z)); PC(20:5(5Z,8Z,11Z,14Z,16E)-OH(18)/2:0); PC(20:5(5Z,8Z,11Z,14Z,16E)-OH(18)/DiMe(11,3)); PC(20:5(5Z,8Z,11Z,14Z,16E)-OH(18)/DiMe(11,5)); PC(20:5(5Z,8Z,11Z,14Z,16E)-OH(18)/DiMe(13,5)); PC(20:5(5Z,8Z,11Z,14Z,16E)-OH(18)/DiMe(9,3)); PC(20:5(5Z,8Z,11Z,14Z,16E)-OH(18)/DiMe(9,5)); PC(20:5(5Z,8Z,11Z,14Z,16E)-OH(18)/P-16:0); PC(20:5(5Z,8Z,11Z,14Z,16E)-OH(18)/P-18:0); PC(20:5(5Z,8Z,11Z,14Z,16E)-OH(18)/P-18:1(11Z)); PC(20:5(5Z,8Z,11Z,14Z,16E)-OH(18)/P-18:1(9Z)); PC(20:5(5Z,8Z,11Z,14Z,16E)-OH(18R)/14:0); PC(20:5(5Z,8Z,11Z,14Z,16E)-OH(18R)/14:1(9Z)); PC(20:5(5Z,8Z,11Z,14Z,16E)-OH(18R)/15:0); PC(20:5(5Z,8Z,11Z,14Z,16E)-OH(18R)/16:0); PC(20:5(5Z,8Z,11Z,14Z,16E)-OH(18R)/16:1(9Z)); PC(20:5(5Z,8Z,11Z,14Z,16E)-OH(18R)/17:0); PC(20:5(5Z,8Z,11Z,14Z,16E)-OH(18R)/18:0); PC(20:5(5Z,8Z,11Z,14Z,16E)-OH(18R)/18:1(11Z)); PC(20:5(5Z,8Z,11Z,14Z,16E)-OH(18R)/18:1(9Z)); PC(20:5(5Z,8Z,11Z,14Z,16E)-OH(18R)/18:2(9Z,12Z)); PC(20:5(5Z,8Z,11Z,14Z,16E)-OH(18R)/18:3(6Z,9Z,12Z)); PC(20:5(5Z,8Z,11Z,14Z,16E)-OH(18R)/18:3(9Z,12Z,15Z)); PC(20:5(5Z,8Z,11Z,14Z,16E)-OH(18R)/18:4(6Z,9Z,12Z,15Z)); PC(20:5(5Z,8Z,11Z,14Z,16E)-OH(18R)/20:0); PC(20:5(5Z,8Z,11Z,14Z,16E)-OH(18R)/20:1(11Z)); PC(20:5(5Z,8Z,11Z,14Z,16E)-OH(18R)/20:2(11Z,14Z)); PC(20:5(5Z,8Z,11Z,14Z,16E)-OH(18R)/20:3(5Z,8Z,11Z)); PC(20:5(5Z,8Z,11Z,14Z,16E)-OH(18R)/20:3(8Z,11Z,14Z)); PC(20:5(5Z,8Z,11Z,14Z,16E)-OH(18R)/20:4(5Z,8Z,11Z,14Z)); PC(20:5(5Z,8Z,11Z,14Z,16E)-OH(18R)/20:4(8Z,11Z,14Z,17Z)); PC(20:5(5Z,8Z,11Z,14Z,16E)-OH(18R)/20:5(5Z,8Z,11Z,14Z,17Z)); PC(20:5(5Z,8Z,11Z,14Z,16E)-OH(18R)/22:0); PC(20:5(5Z,8Z,11Z,14Z,16E)-OH(18R)/22:1(13Z)); PC(20:5(5Z,8Z,11Z,14Z,16E)-OH(18R)/22:2(13Z,16Z)); PC(20:5(5Z,8Z,11Z,14Z,16E)-OH(18R)/22:3(10Z,13Z,16Z)); PC(20:5(5Z,8Z,11Z,14Z,16E)-OH(18R)/22:4(7Z,10Z,13Z,16Z)); PC(20:5(5Z,8Z,11Z,14Z,16E)-OH(18R)/22:5(4Z,7Z,10Z,13Z,16Z)); PC(20:5(5Z,8Z,11Z,14Z,16E)-OH(18R)/22:5(7Z,10Z,13Z,16Z,19Z)); PC(20:5(5Z,8Z,11Z,14Z,16E)-OH(18R)/22:6(4Z,7Z,10Z,13Z,16Z,19Z)); PC(20:5(5Z,8Z,11Z,14Z,16E)-OH(18R)/24:0); PC(20:5(5Z,8Z,11Z,14Z,16E)-OH(18R)/24:1(15Z)); PC(20:5(5Z,8Z,11Z,14Z,16E)-OH(18R)/2:0); PC(20:5(5Z,8Z,11Z,14Z,16E)-OH(18R)/DiMe(11,3)); PC(20:5(5Z,8Z,11Z,14Z,16E)-OH(18R)/DiMe(11,5)); PC(20:5(5Z,8Z,11Z,14Z,16E)-OH(18R)/DiMe(13,5)); PC(20:5(5Z,8Z,11Z,14Z,16E)-OH(18R)/DiMe(9,3)); PC(20:5(5Z,8Z,11Z,14Z,16E)-OH(18R)/DiMe(9,5)); PC(20:5(5Z,8Z,11Z,14Z,16E)-OH(18R)/P-16:0); PC(20:5(5Z,8Z,11Z,14Z,16E)-OH(18R)/P-18:0); PC(20:5(5Z,8Z,11Z,14Z,16E)-OH(18R)/P-18:1(11Z)); PC(20:5(5Z,8Z,11Z,14Z,16E)-OH(18R)/P-18:1(9Z)); PC(20:5(5Z,8Z,11Z,14Z,17Z)/18:1(12Z)-2OH(9,10)); PC(20:5(5Z,8Z,11Z,14Z,17Z)/18:1(12Z)-O(9S,10R)); PC(20:5(5Z,8Z,11Z,14Z,17Z)/18:1(9Z)-O(12,13)); PC(20:5(5Z,8Z,11Z,14Z,17Z)/18:2(10E,12Z)+=O(9)); PC(20:5(5Z,8Z,11Z,14Z,17Z)/18:2(9Z,11E)+=O(13)); PC(20:5(5Z,8Z,11Z,14Z,17Z)/18:3(10,12,15)-OH(9)); PC(20:5(5Z,8Z,11Z,14Z,17Z)/18:3(9,11,15)-OH(13)); PC(20:5(5Z,8Z,11Z,14Z,17Z)/20:3(5Z,11Z,14Z)-O(8,9)); PC(20:5(5Z,8Z,11Z,14Z,17Z)/20:3(5Z,8Z,11Z)-O(14R,15S)); PC(20:5(5Z,8Z,11Z,14Z,17Z)/20:3(5Z,8Z,14Z)-O(11S,12R)); PC(20:5(5Z,8Z,11Z,14Z,17Z)/20:3(6,8,11)-OH(5)); PC(20:5(5Z,8Z,11Z,14Z,17Z)/20:3(8Z,11Z,14Z)-2OH(5,6)); PC(20:5(5Z,8Z,11Z,14Z,17Z)/20:3(8Z,11Z,14Z)-O(5,6)); PC(20:5(5Z,8Z,11Z,14Z,17Z)/20:4(5E,8Z,12Z,14Z)-OH(11R)); PC(20:5(5Z,8Z,11Z,14Z,17Z)/20:4(5Z,7E,11Z,14Z)-OH(9)); PC(20:5(5Z,8Z,11Z,14Z,17Z)/20:4(5Z,8Z,10E,14Z)-OH(12S)); PC(20:5(5Z,8Z,11Z,14Z,17Z)/20:4(5Z,8Z,11Z,13E)+=O(15)); PC(20:5(5Z,8Z,11Z,14Z,17Z)/20:4(5Z,8Z,11Z,13E)-OH(15S)); PC(20:5(5Z,8Z,11Z,14Z,17Z)/20:4(5Z,8Z,11Z,14Z)-OH(16R)); PC(20:5(5Z,8Z,11Z,14Z,17Z)/20:4(5Z,8Z,11Z,14Z)-OH(17)); PC(20:5(5Z,8Z,11Z,14Z,17Z)/20:4(5Z,8Z,11Z,14Z)-OH(18R)); PC(20:5(5Z,8Z,11Z,14Z,17Z)/20:4(5Z,8Z,11Z,14Z)-OH(19S)); PC(20:5(5Z,8Z,11Z,14Z,17Z)/20:4(5Z,8Z,11Z,14Z)-OH(20)); PC(20:5(5Z,8Z,11Z,14Z,17Z)/20:4(6E,8Z,11Z,13E)-2OH(5S,15S)); PC(20:5(5Z,8Z,11Z,14Z,17Z)/20:4(6E,8Z,11Z,14Z)+=O(5)); PC(20:5(5Z,8Z,11Z,14Z,17Z)/20:4(6E,8Z,11Z,14Z)-OH(5S)); PC(20:5(5Z,8Z,11Z,14Z,17Z)/20:4(6Z,8E,10E,14Z)-2OH(5S,12R)); PC(20:5(5Z,8Z,11Z,14Z,17Z)/20:4(7E,9E,11Z,13E)-3OH(5S,6R,15S)); PC(20:5(5Z,8Z,11Z,14Z,17Z)/20:4(8Z,11Z,14Z,17Z)-2OH(5S,6R)); PC(20:5(5Z,8Z,11Z,14Z,17Z)/20:5(5Z,8Z,10E,14Z,17Z)-OH(12)); PC(20:5(5Z,8Z,11Z,14Z,17Z)/20:5(5Z,8Z,11Z,14Z,16E)-OH(18)); PC(20:5(5Z,8Z,11Z,14Z,17Z)/20:5(5Z,8Z,11Z,14Z,16E)-OH(18R)); PC(20:5(5Z,8Z,11Z,14Z,17Z)/20:5(6E,8Z,11Z,14Z,17Z)-OH(5)); PC(20:5(5Z,8Z,11Z,14Z,17Z)/20:5(7Z,9Z,11E,13E,17Z)-3OH(5,6,15)); PC(20:5(5Z,8Z,11Z,14Z,17Z)/22:5(4Z,7Z,10Z,13Z,19Z)-O(16,17)); PC(20:5(5Z,8Z,11Z,14Z,17Z)/22:6(4Z,7Z,10Z,12E,16Z,19Z)-OH(14)); PC(20:5(5Z,8Z,11Z,14Z,17Z)/22:6(4Z,7Z,10Z,13E,15E,19Z)-OH(17)); PC(20:5(5Z,8Z,11Z,14Z,17Z)/22:6(4Z,7Z,11E,13Z,15E,19Z)-2OH(10S,17)); PC(20:5(5Z,8Z,11Z,14Z,17Z)/22:6(4Z,8Z,10Z,13Z,16Z,19Z)-OH(7)); PC(20:5(5Z,8Z,11Z,14Z,17Z)/22:6(5Z,7Z,10Z,13Z,16Z,19Z)-OH(4)); PC(20:5(5Z,8Z,11Z,14Z,17Z)/22:6(5Z,8E,10Z,13Z,15E,19Z)-2OH(7S, 17S)); PC(20:5(5Z,8Z,11Z,14Z,17Z)/5-iso PGF2VI); PC(20:5(5Z,8Z,11Z,14Z,17Z)/6 keto-PGF1alpha); PC(20:5(5Z,8Z,11Z,14Z,17Z)/LTE4); PC(20:5(5Z,8Z,11Z,14Z,17Z)/PGD1); PC(20:5(5Z,8Z,11Z,14Z,17Z)/PGD2); PC(20:5(5Z,8Z,11Z,14Z,17Z)/PGE1); PC(20:5(5Z,8Z,11Z,14Z,17Z)/PGE2); PC(20:5(5Z,8Z,11Z,14Z,17Z)/PGF1alpha); PC(20:5(5Z,8Z,11Z,14Z,17Z)/PGF2alpha); PC(20:5(5Z,8Z,11Z,14Z,17Z)/PGJ2); PC(20:5(5Z,8Z,11Z,14Z,17Z)/TXB2); PC(20:5(6E,8Z,11Z,14Z,17Z)-OH(5)/14:0); PC(20:5(6E,8Z,11Z,14Z,17Z)-OH(5)/14:1(9Z)); PC(20:5(6E,8Z,11Z,14Z,17Z)-OH(5)/15:0); PC(20:5(6E,8Z,11Z,14Z,17Z)-OH(5)/16:0); PC(20:5(6E,8Z,11Z,14Z,17Z)-OH(5)/16:1(9Z)); PC(20:5(6E,8Z,11Z,14Z,17Z)-OH(5)/17:0); PC(20:5(6E,8Z,11Z,14Z,17Z)-OH(5)/18:0); PC(20:5(6E,8Z,11Z,14Z,17Z)-OH(5)/18:1(11Z)); PC(20:5(6E,8Z,11Z,14Z,17Z)-OH(5)/18:1(9Z)); PC(20:5(6E,8Z,11Z,14Z,17Z)-OH(5)/18:2(9Z,12Z)); PC(20:5(6E,8Z,11Z,14Z,17Z)-OH(5)/18:3(6Z,9Z,12Z)); PC(20:5(6E,8Z,11Z,14Z,17Z)-OH(5)/18:3(9Z,12Z,15Z)); PC(20:5(6E,8Z,11Z,14Z,17Z)-OH(5)/18:4(6Z,9Z,12Z,15Z)); PC(20:5(6E,8Z,11Z,14Z,17Z)-OH(5)/20:0); PC(20:5(6E,8Z,11Z,14Z,17Z)-OH(5)/20:1(11Z)); PC(20:5(6E,8Z,11Z,14Z,17Z)-OH(5)/20:2(11Z,14Z)); PC(20:5(6E,8Z,11Z,14Z,17Z)-OH(5)/20:3(5Z,8Z,11Z)); PC(20:5(6E,8Z,11Z,14Z,17Z)-OH(5)/20:3(8Z,11Z,14Z)); PC(20:5(6E,8Z,11Z,14Z,17Z)-OH(5)/20:4(5Z,8Z,11Z,14Z)); PC(20:5(6E,8Z,11Z,14Z,17Z)-OH(5)/20:4(8Z,11Z,14Z,17Z)); PC(20:5(6E,8Z,11Z,14Z,17Z)-OH(5)/20:5(5Z,8Z,11Z,14Z,17Z)); PC(20:5(6E,8Z,11Z,14Z,17Z)-OH(5)/22:0); PC(20:5(6E,8Z,11Z,14Z,17Z)-OH(5)/22:1(13Z)); PC(20:5(6E,8Z,11Z,14Z,17Z)-OH(5)/22:2(13Z,16Z)); PC(20:5(6E,8Z,11Z,14Z,17Z)-OH(5)/22:3(10Z,13Z,16Z)); PC(20:5(6E,8Z,11Z,14Z,17Z)-OH(5)/22:4(7Z,10Z,13Z,16Z)); PC(20:5(6E,8Z,11Z,14Z,17Z)-OH(5)/22:5(4Z,7Z,10Z,13Z,16Z)); PC(20:5(6E,8Z,11Z,14Z,17Z)-OH(5)/22:5(7Z,10Z,13Z,16Z,19Z)); PC(20:5(6E,8Z,11Z,14Z,17Z)-OH(5)/22:6(4Z,7Z,10Z,13Z,16Z,19Z)); PC(20:5(6E,8Z,11Z,14Z,17Z)-OH(5)/24:0); PC(20:5(6E,8Z,11Z,14Z,17Z)-OH(5)/24:1(15Z)); PC(20:5(6E,8Z,11Z,14Z,17Z)-OH(5)/2:0); PC(20:5(6E,8Z,11Z,14Z,17Z)-OH(5)/DiMe(11,3)); PC(20:5(6E,8Z,11Z,14Z,17Z)-OH(5)/DiMe(11,5)); PC(20:5(6E,8Z,11Z,14Z,17Z)-OH(5)/DiMe(13,5)); PC(20:5(6E,8Z,11Z,14Z,17Z)-OH(5)/DiMe(9,3)); PC(20:5(6E,8Z,11Z,14Z,17Z)-OH(5)/DiMe(9,5)); PC(20:5(6E,8Z,11Z,14Z,17Z)-OH(5)/P-16:0); PC(20:5(6E,8Z,11Z,14Z,17Z)-OH(5)/P-18:0); PC(20:5(6E,8Z,11Z,14Z,17Z)-OH(5)/P-18:1(11Z)); PC(20:5(6E,8Z,11Z,14Z,17Z)-OH(5)/P-18:1(9Z)); PC(20:5(7Z,9Z,11E,13E,17Z)-3OH(5,6,15)/14:0); PC(20:5(7Z,9Z,11E,13E,17Z)-3OH(5,6,15)/14:1(9Z)); PC(20:5(7Z,9Z,11E,13E,17Z)-3OH(5,6,15)/15:0); PC(20:5(7Z,9Z,11E,13E,17Z)-3OH(5,6,15)/16:0); PC(20:5(7Z,9Z,11E,13E,17Z)-3OH(5,6,15)/16:1(9Z)); PC(20:5(7Z,9Z,11E,13E,17Z)-3OH(5,6,15)/17:0); PC(20:5(7Z,9Z,11E,13E,17Z)-3OH(5,6,15)/18:0); PC(20:5(7Z,9Z,11E,13E,17Z)-3OH(5,6,15)/18:1(11Z)); PC(20:5(7Z,9Z,11E,13E,17Z)-3OH(5,6,15)/18:1(9Z)); PC(20:5(7Z,9Z,11E,13E,17Z)-3OH(5,6,15)/18:2(9Z,12Z)); PC(20:5(7Z,9Z,11E,13E,17Z)-3OH(5,6,15)/18:3(6Z,9Z,12Z)); PC(20:5(7Z,9Z,11E,13E,17Z)-3OH(5,6,15)/18:3(9Z,12Z,15Z)); PC(20:5(7Z,9Z,11E,13E,17Z)-3OH(5,6,15)/18:4(6Z,9Z,12Z,15Z)); PC(20:5(7Z,9Z,11E,13E,17Z)-3OH(5,6,15)/20:0); PC(20:5(7Z,9Z,11E,13E,17Z)-3OH(5,6,15)/20:1(11Z)); PC(20:5(7Z,9Z,11E,13E,17Z)-3OH(5,6,15)/20:2(11Z,14Z)); PC(20:5(7Z,9Z,11E,13E,17Z)-3OH(5,6,15)/20:3(5Z,8Z,11Z)); PC(20:5(7Z,9Z,11E,13E,17Z)-3OH(5,6,15)/20:3(8Z,11Z,14Z)); PC(20:5(7Z,9Z,11E,13E,17Z)-3OH(5,6,15)/20:4(5Z,8Z,11Z,14Z)); PC(20:5(7Z,9Z,11E,13E,17Z)-3OH(5,6,15)/20:4(8Z,11Z,14Z,17Z)); PC(20:5(7Z,9Z,11E,13E,17Z)-3OH(5,6,15)/20:5(5Z,8Z,11Z,14Z,17Z)); PC(20:5(7Z,9Z,11E,13E,17Z)-3OH(5,6,15)/22:0); PC(20:5(7Z,9Z,11E,13E,17Z)-3OH(5,6,15)/22:1(13Z)); PC(20:5(7Z,9Z,11E,13E,17Z)-3OH(5,6,15)/22:2(13Z,16Z)); PC(20:5(7Z,9Z,11E,13E,17Z)-3OH(5,6,15)/22:3(10Z,13Z,16Z)); PC(20:5(7Z,9Z,11E,13E,17Z)-3OH(5,6,15)/22:4(7Z,10Z,13Z,16Z)); PC(20:5(7Z,9Z,11E,13E,17Z)-3OH(5,6,15)/22:5(4Z,7Z,10Z,13Z,16Z)); PC(20:5(7Z,9Z,11E,13E,17Z)-3OH(5,6,15)/22:5(7Z,10Z,13Z,16Z,19Z)); PC(20:5(7Z,9Z,11E,13E,17Z)-3OH(5,6,15)/22:6(4Z,7Z,10Z,13Z,16Z,19Z)); PC(20:5(7Z,9Z,11E,13E,17Z)-3OH(5,6,15)/24:0); PC(20:5(7Z,9Z,11E,13E,17Z)-3OH(5,6,15)/24:1(15Z)); PC(20:5(7Z,9Z,11E,13E,17Z)-3OH(5,6,15)/2:0); PC(20:5(7Z,9Z,11E,13E,17Z)-3OH(5,6,15)/DiMe(11,3)); PC(20:5(7Z,9Z,11E,13E,17Z)-3OH(5,6,15)/DiMe(11,5)); PC(20:5(7Z,9Z,11E,13E,17Z)-3OH(5,6,15)/DiMe(13,5)); PC(20:5(7Z,9Z,11E,13E,17Z)-3OH(5,6,15)/DiMe(9,3)); PC(20:5(7Z,9Z,11E,13E,17Z)-3OH(5,6,15)/DiMe(9,5)); PC(20:5(7Z,9Z,11E,13E,17Z)-3OH(5,6,15)/P-16:0); PC(20:5(7Z,9Z,11E,13E,17Z)-3OH(5,6,15)/P-18:0); PC(20:5(7Z,9Z,11E,13E,17Z)-3OH(5,6,15)/P-18:1(11Z)); PC(20:5(7Z,9Z,11E,13E,17Z)-3OH(5,6,15)/P-18:1(9Z)); PC(22:0/18:1(12Z)-2OH(9,10)); PC(22:0/18:1(12Z)-O(9S,10R)); PC(22:0/18:1(9Z)-O(12,13)); PC(22:0/18:2(10E,12Z)+=O(9)); PC(22:0/18:2(9Z,11E)+=O(13)); PC(22:0/18:3(10,12,15)-OH(9)); PC(22:0/18:3(9,11,15)-OH(13)); PC(22:0/20:3(5Z,11Z,14Z)-O(8,9)); PC(22:0/20:3(5Z,8Z,11Z)-O(14R,15S)); PC(22:0/20:3(5Z,8Z,14Z)-O(11S,12R)); PC(22:0/20:3(6,8,11)-OH(5)); PC(22:0/20:3(8Z,11Z,14Z)-2OH(5,6)); PC(22:0/20:3(8Z,11Z,14Z)-O(5,6)); PC(22:0/20:4(5E,8Z,12Z,14Z)-OH(11R)); PC(22:0/20:4(5Z,7E,11Z,14Z)-OH(9)); PC(22:0/20:4(5Z,8Z,10E,14Z)-OH(12S)); PC(22:0/20:4(5Z,8Z,11Z,13E)+=O(15)); PC(22:0/20:4(5Z,8Z,11Z,13E)-OH(15S)); PC(22:0/20:4(5Z,8Z,11Z,14Z)-OH(16R)); PC(22:0/20:4(5Z,8Z,11Z,14Z)-OH(17)); PC(22:0/20:4(5Z,8Z,11Z,14Z)-OH(18R)); PC(22:0/20:4(5Z,8Z,11Z,14Z)-OH(19S)); PC(22:0/20:4(5Z,8Z,11Z,14Z)-OH(20)); PC(22:0/20:4(6E,8Z,11Z,13E)-2OH(5S,15S)); PC(22:0/20:4(6E,8Z,11Z,14Z)+=O(5)); PC(22:0/20:4(6E,8Z,11Z,14Z)-OH(5S)); PC(22:0/20:4(6Z,8E,10E,14Z)-2OH(5S,12R)); PC(22:0/20:4(7E,9E,11Z,13E)-3OH(5S,6R,15S)); PC(22:0/20:4(8Z,11Z,14Z,17Z)-2OH(5S,6R)); PC(22:0/20:5(5Z,8Z,10E,14Z,17Z)-OH(12)); PC(22:0/20:5(5Z,8Z,11Z,14Z,16E)-OH(18)); PC(22:0/20:5(5Z,8Z,11Z,14Z,16E)-OH(18R)); PC(22:0/20:5(6E,8Z,11Z,14Z,17Z)-OH(5)); PC(22:0/20:5(7Z,9Z,11E,13E,17Z)-3OH(5,6,15)); PC(22:0/22:5(4Z,7Z,10Z,13Z,19Z)-O(16,17)); PC(22:0/22:6(4Z,7Z,10Z,12E,16Z,19Z)-OH(14)); PC(22:0/22:6(4Z,7Z,10Z,13E,15E,19Z)-OH(17)); PC(22:0/22:6(4Z,7Z,11E,13Z,15E,19Z)-2OH(10S,17)); PC(22:0/22:6(4Z,8Z,10Z,13Z,16Z,19Z)-OH(7)); PC(22:0/22:6(5Z,7Z,10Z,13Z,16Z,19Z)-OH(4)); PC(22:0/22:6(5Z,8E,10Z,13Z,15E,19Z)-2OH(7S, 17S)); PC(22:0/5-iso PGF2VI); PC(22:0/6 keto-PGF1alpha); PC(22:0/LTE4); PC(22:0/PGD1); PC(22:0/PGD2); PC(22:0/PGE1); PC(22:0/PGE2); PC(22:0/PGF1alpha); PC(22:0/PGF2alpha); PC(22:0/PGJ2); PC(22:0/TXB2); PC(22:1(13Z)/18:1(12Z)-2OH(9,10)); PC(22:1(13Z)/18:1(12Z)-O(9S,10R)); PC(22:1(13Z)/18:1(9Z)-O(12,13)); PC(22:1(13Z)/18:2(10E,12Z)+=O(9)); PC(22:1(13Z)/18:2(9Z,11E)+=O(13)); PC(22:1(13Z)/18:3(10,12,15)-OH(9)); PC(22:1(13Z)/18:3(9,11,15)-OH(13)); PC(22:1(13Z)/20:3(5Z,11Z,14Z)-O(8,9)); PC(22:1(13Z)/20:3(5Z,8Z,11Z)-O(14R,15S)); PC(22:1(13Z)/20:3(5Z,8Z,14Z)-O(11S,12R)); PC(22:1(13Z)/20:3(6,8,11)-OH(5)); PC(22:1(13Z)/20:3(8Z,11Z,14Z)-2OH(5,6)); PC(22:1(13Z)/20:3(8Z,11Z,14Z)-O(5,6)); PC(22:1(13Z)/20:4(5E,8Z,12Z,14Z)-OH(11R)); PC(22:1(13Z)/20:4(5Z,7E,11Z,14Z)-OH(9)); PC(22:1(13Z)/20:4(5Z,8Z,10E,14Z)-OH(12S)); PC(22:1(13Z)/20:4(5Z,8Z,11Z,13E)+=O(15)); PC(22:1(13Z)/20:4(5Z,8Z,11Z,13E)-OH(15S)); PC(22:1(13Z)/20:4(5Z,8Z,11Z,14Z)-OH(16R)); PC(22:1(13Z)/20:4(5Z,8Z,11Z,14Z)-OH(17)); PC(22:1(13Z)/20:4(5Z,8Z,11Z,14Z)-OH(18R)); PC(22:1(13Z)/20:4(5Z,8Z,11Z,14Z)-OH(19S)); PC(22:1(13Z)/20:4(5Z,8Z,11Z,14Z)-OH(20)); PC(22:1(13Z)/20:4(6E,8Z,11Z,13E)-2OH(5S,15S)); PC(22:1(13Z)/20:4(6E,8Z,11Z,14Z)+=O(5)); PC(22:1(13Z)/20:4(6E,8Z,11Z,14Z)-OH(5S)); PC(22:1(13Z)/20:4(6Z,8E,10E,14Z)-2OH(5S,12R)); PC(22:1(13Z)/20:4(7E,9E,11Z,13E)-3OH(5S,6R,15S)); PC(22:1(13Z)/20:4(8Z,11Z,14Z,17Z)-2OH(5S,6R)); PC(22:1(13Z)/20:5(5Z,8Z,10E,14Z,17Z)-OH(12)); PC(22:1(13Z)/20:5(5Z,8Z,11Z,14Z,16E)-OH(18)); PC(22:1(13Z)/20:5(5Z,8Z,11Z,14Z,16E)-OH(18R)); PC(22:1(13Z)/20:5(6E,8Z,11Z,14Z,17Z)-OH(5)); PC(22:1(13Z)/20:5(7Z,9Z,11E,13E,17Z)-3OH(5,6,15)); PC(22:1(13Z)/22:5(4Z,7Z,10Z,13Z,19Z)-O(16,17)); PC(22:1(13Z)/22:6(4Z,7Z,10Z,12E,16Z,19Z)-OH(14)); PC(22:1(13Z)/22:6(4Z,7Z,10Z,13E,15E,19Z)-OH(17)); PC(22:1(13Z)/22:6(4Z,7Z,11E,13Z,15E,19Z)-2OH(10S,17)); PC(22:1(13Z)/22:6(4Z,8Z,10Z,13Z,16Z,19Z)-OH(7)); PC(22:1(13Z)/22:6(5Z,7Z,10Z,13Z,16Z,19Z)-OH(4)); PC(22:1(13Z)/22:6(5Z,8E,10Z,13Z,15E,19Z)-2OH(7S, 17S)); PC(22:1(13Z)/5-iso PGF2VI); PC(22:1(13Z)/6 keto-PGF1alpha); PC(22:1(13Z)/LTE4); PC(22:1(13Z)/PGD1); PC(22:1(13Z)/PGD2); PC(22:1(13Z)/PGE1); PC(22:1(13Z)/PGE2); PC(22:1(13Z)/PGF1alpha); PC(22:1(13Z)/PGF2alpha); PC(22:1(13Z)/PGJ2); PC(22:1(13Z)/TXB2); PC(22:2(13Z,16Z)/18:1(12Z)-2OH(9,10)); PC(22:2(13Z,16Z)/18:1(12Z)-O(9S,10R)); PC(22:2(13Z,16Z)/18:1(9Z)-O(12,13)); PC(22:2(13Z,16Z)/18:2(10E,12Z)+=O(9)); PC(22:2(13Z,16Z)/18:2(9Z,11E)+=O(13)); PC(22:2(13Z,16Z)/18:3(10,12,15)-OH(9)); PC(22:2(13Z,16Z)/18:3(9,11,15)-OH(13)); PC(22:2(13Z,16Z)/20:3(5Z,11Z,14Z)-O(8,9)); PC(22:2(13Z,16Z)/20:3(5Z,8Z,11Z)-O(14R,15S)); PC(22:2(13Z,16Z)/20:3(5Z,8Z,14Z)-O(11S,12R)); PC(22:2(13Z,16Z)/20:3(6,8,11)-OH(5)); PC(22:2(13Z,16Z)/20:3(8Z,11Z,14Z)-2OH(5,6)); PC(22:2(13Z,16Z)/20:3(8Z,11Z,14Z)-O(5,6)); PC(22:2(13Z,16Z)/20:4(5E,8Z,12Z,14Z)-OH(11R)); PC(22:2(13Z,16Z)/20:4(5Z,7E,11Z,14Z)-OH(9)); PC(22:2(13Z,16Z)/20:4(5Z,8Z,10E,14Z)-OH(12S)); PC(22:2(13Z,16Z)/20:4(5Z,8Z,11Z,13E)+=O(15)); PC(22:2(13Z,16Z)/20:4(5Z,8Z,11Z,13E)-OH(15S)); PC(22:2(13Z,16Z)/20:4(5Z,8Z,11Z,14Z)-OH(16R)); PC(22:2(13Z,16Z)/20:4(5Z,8Z,11Z,14Z)-OH(17)); PC(22:2(13Z,16Z)/20:4(5Z,8Z,11Z,14Z)-OH(18R)); PC(22:2(13Z,16Z)/20:4(5Z,8Z,11Z,14Z)-OH(19S)); PC(22:2(13Z,16Z)/20:4(5Z,8Z,11Z,14Z)-OH(20)); PC(22:2(13Z,16Z)/20:4(6E,8Z,11Z,13E)-2OH(5S,15S)); PC(22:2(13Z,16Z)/20:4(6E,8Z,11Z,14Z)+=O(5)); PC(22:2(13Z,16Z)/20:4(6E,8Z,11Z,14Z)-OH(5S)); PC(22:2(13Z,16Z)/20:4(6Z,8E,10E,14Z)-2OH(5S,12R)); PC(22:2(13Z,16Z)/20:4(7E,9E,11Z,13E)-3OH(5S,6R,15S)); PC(22:2(13Z,16Z)/20:4(8Z,11Z,14Z,17Z)-2OH(5S,6R)); PC(22:2(13Z,16Z)/20:5(5Z,8Z,10E,14Z,17Z)-OH(12)); PC(22:2(13Z,16Z)/20:5(5Z,8Z,11Z,14Z,16E)-OH(18)); PC(22:2(13Z,16Z)/20:5(5Z,8Z,11Z,14Z,16E)-OH(18R)); PC(22:2(13Z,16Z)/20:5(6E,8Z,11Z,14Z,17Z)-OH(5)); PC(22:2(13Z,16Z)/20:5(7Z,9Z,11E,13E,17Z)-3OH(5,6,15)); PC(22:2(13Z,16Z)/22:5(4Z,7Z,10Z,13Z,19Z)-O(16,17)); PC(22:2(13Z,16Z)/22:6(4Z,7Z,10Z,12E,16Z,19Z)-OH(14)); PC(22:2(13Z,16Z)/22:6(4Z,7Z,10Z,13E,15E,19Z)-OH(17)); PC(22:2(13Z,16Z)/22:6(4Z,7Z,11E,13Z,15E,19Z)-2OH(10S,17)); PC(22:2(13Z,16Z)/22:6(4Z,8Z,10Z,13Z,16Z,19Z)-OH(7)); PC(22:2(13Z,16Z)/22:6(5Z,7Z,10Z,13Z,16Z,19Z)-OH(4)); PC(22:2(13Z,16Z)/22:6(5Z,8E,10Z,13Z,15E,19Z)-2OH(7S, 17S)); PC(22:2(13Z,16Z)/5-iso PGF2VI); PC(22:2(13Z,16Z)/6 keto-PGF1alpha); PC(22:2(13Z,16Z)/LTE4); PC(22:2(13Z,16Z)/PGD1); PC(22:2(13Z,16Z)/PGD2); PC(22:2(13Z,16Z)/PGE1); PC(22:2(13Z,16Z)/PGE2); PC(22:2(13Z,16Z)/PGF1alpha); PC(22:2(13Z,16Z)/PGF2alpha); PC(22:2(13Z,16Z)/PGJ2); PC(22:2(13Z,16Z)/TXB2); PC(22:3(10Z,13Z,16Z)/18:1(12Z)-2OH(9,10)); PC(22:3(10Z,13Z,16Z)/18:1(12Z)-O(9S,10R)); PC(22:3(10Z,13Z,16Z)/18:1(9Z)-O(12,13)); PC(22:3(10Z,13Z,16Z)/18:2(10E,12Z)+=O(9)); PC(22:3(10Z,13Z,16Z)/18:2(9Z,11E)+=O(13)); PC(22:3(10Z,13Z,16Z)/18:3(10,12,15)-OH(9)); PC(22:3(10Z,13Z,16Z)/18:3(9,11,15)-OH(13)); PC(22:3(10Z,13Z,16Z)/20:3(5Z,11Z,14Z)-O(8,9)); PC(22:3(10Z,13Z,16Z)/20:3(5Z,8Z,11Z)-O(14R,15S)); PC(22:3(10Z,13Z,16Z)/20:3(5Z,8Z,14Z)-O(11S,12R)); PC(22:3(10Z,13Z,16Z)/20:3(6,8,11)-OH(5)); PC(22:3(10Z,13Z,16Z)/20:3(8Z,11Z,14Z)-2OH(5,6)); PC(22:3(10Z,13Z,16Z)/20:3(8Z,11Z,14Z)-O(5,6)); PC(22:3(10Z,13Z,16Z)/20:4(5E,8Z,12Z,14Z)-OH(11R)); PC(22:3(10Z,13Z,16Z)/20:4(5Z,7E,11Z,14Z)-OH(9)); PC(22:3(10Z,13Z,16Z)/20:4(5Z,8Z,10E,14Z)-OH(12S)); PC(22:3(10Z,13Z,16Z)/20:4(5Z,8Z,11Z,13E)+=O(15)); PC(22:3(10Z,13Z,16Z)/20:4(5Z,8Z,11Z,13E)-OH(15S)); PC(22:3(10Z,13Z,16Z)/20:4(5Z,8Z,11Z,14Z)-OH(16R)); PC(22:3(10Z,13Z,16Z)/20:4(5Z,8Z,11Z,14Z)-OH(17)); PC(22:3(10Z,13Z,16Z)/20:4(5Z,8Z,11Z,14Z)-OH(18R)); PC(22:3(10Z,13Z,16Z)/20:4(5Z,8Z,11Z,14Z)-OH(19S)); PC(22:3(10Z,13Z,16Z)/20:4(5Z,8Z,11Z,14Z)-OH(20)); PC(22:3(10Z,13Z,16Z)/20:4(6E,8Z,11Z,13E)-2OH(5S,15S)); PC(22:3(10Z,13Z,16Z)/20:4(6E,8Z,11Z,14Z)+=O(5)); PC(22:3(10Z,13Z,16Z)/20:4(6E,8Z,11Z,14Z)-OH(5S)); PC(22:3(10Z,13Z,16Z)/20:4(6Z,8E,10E,14Z)-2OH(5S,12R)); PC(22:3(10Z,13Z,16Z)/20:4(7E,9E,11Z,13E)-3OH(5S,6R,15S)); PC(22:3(10Z,13Z,16Z)/20:4(8Z,11Z,14Z,17Z)-2OH(5S,6R)); PC(22:3(10Z,13Z,16Z)/20:5(5Z,8Z,10E,14Z,17Z)-OH(12)); PC(22:3(10Z,13Z,16Z)/20:5(5Z,8Z,11Z,14Z,16E)-OH(18)); PC(22:3(10Z,13Z,16Z)/20:5(5Z,8Z,11Z,14Z,16E)-OH(18R)); PC(22:3(10Z,13Z,16Z)/20:5(6E,8Z,11Z,14Z,17Z)-OH(5)); PC(22:3(10Z,13Z,16Z)/20:5(7Z,9Z,11E,13E,17Z)-3OH(5,6,15)); PC(22:3(10Z,13Z,16Z)/22:5(4Z,7Z,10Z,13Z,19Z)-O(16,17)); PC(22:3(10Z,13Z,16Z)/22:6(4Z,7Z,10Z,12E,16Z,19Z)-OH(14)); PC(22:3(10Z,13Z,16Z)/22:6(4Z,7Z,10Z,13E,15E,19Z)-OH(17)); PC(22:3(10Z,13Z,16Z)/22:6(4Z,7Z,11E,13Z,15E,19Z)-2OH(10S,17)); PC(22:3(10Z,13Z,16Z)/22:6(4Z,8Z,10Z,13Z,16Z,19Z)-OH(7)); PC(22:3(10Z,13Z,16Z)/22:6(5Z,7Z,10Z,13Z,16Z,19Z)-OH(4)); PC(22:3(10Z,13Z,16Z)/22:6(5Z,8E,10Z,13Z,15E,19Z)-2OH(7S, 17S)); PC(22:3(10Z,13Z,16Z)/5-iso PGF2VI); PC(22:3(10Z,13Z,16Z)/6 keto-PGF1alpha); PC(22:3(10Z,13Z,16Z)/LTE4); PC(22:3(10Z,13Z,16Z)/PGD1); PC(22:3(10Z,13Z,16Z)/PGD2); PC(22:3(10Z,13Z,16Z)/PGE1); PC(22:3(10Z,13Z,16Z)/PGE2); PC(22:3(10Z,13Z,16Z)/PGF1alpha); PC(22:3(10Z,13Z,16Z)/PGF2alpha); PC(22:3(10Z,13Z,16Z)/PGJ2); PC(22:3(10Z,13Z,16Z)/TXB2); PC(22:4(7Z,10Z,13Z,16Z)/18:1(12Z)-2OH(9,10)); PC(22:4(7Z,10Z,13Z,16Z)/18:1(12Z)-O(9S,10R)); PC(22:4(7Z,10Z,13Z,16Z)/18:1(9Z)-O(12,13)); PC(22:4(7Z,10Z,13Z,16Z)/18:2(10E,12Z)+=O(9)); PC(22:4(7Z,10Z,13Z,16Z)/18:2(9Z,11E)+=O(13)); PC(22:4(7Z,10Z,13Z,16Z)/18:3(10,12,15)-OH(9)); PC(22:4(7Z,10Z,13Z,16Z)/18:3(9,11,15)-OH(13)); PC(22:4(7Z,10Z,13Z,16Z)/20:3(5Z,11Z,14Z)-O(8,9)); PC(22:4(7Z,10Z,13Z,16Z)/20:3(5Z,8Z,11Z)-O(14R,15S)); PC(22:4(7Z,10Z,13Z,16Z)/20:3(5Z,8Z,14Z)-O(11S,12R)); PC(22:4(7Z,10Z,13Z,16Z)/20:3(6,8,11)-OH(5)); PC(22:4(7Z,10Z,13Z,16Z)/20:3(8Z,11Z,14Z)-2OH(5,6)); PC(22:4(7Z,10Z,13Z,16Z)/20:3(8Z,11Z,14Z)-O(5,6)); PC(22:4(7Z,10Z,13Z,16Z)/20:4(5E,8Z,12Z,14Z)-OH(11R)); PC(22:4(7Z,10Z,13Z,16Z)/20:4(5Z,7E,11Z,14Z)-OH(9)); PC(22:4(7Z,10Z,13Z,16Z)/20:4(5Z,8Z,10E,14Z)-OH(12S)); PC(22:4(7Z,10Z,13Z,16Z)/20:4(5Z,8Z,11Z,13E)+=O(15)); PC(22:4(7Z,10Z,13Z,16Z)/20:4(5Z,8Z,11Z,13E)-OH(15S)); PC(22:4(7Z,10Z,13Z,16Z)/20:4(5Z,8Z,11Z,14Z)-OH(16R)); PC(22:4(7Z,10Z,13Z,16Z)/20:4(5Z,8Z,11Z,14Z)-OH(17)); PC(22:4(7Z,10Z,13Z,16Z)/20:4(5Z,8Z,11Z,14Z)-OH(18R)); PC(22:4(7Z,10Z,13Z,16Z)/20:4(5Z,8Z,11Z,14Z)-OH(19S)); PC(22:4(7Z,10Z,13Z,16Z)/20:4(5Z,8Z,11Z,14Z)-OH(20)); PC(22:4(7Z,10Z,13Z,16Z)/20:4(6E,8Z,11Z,13E)-2OH(5S,15S)); PC(22:4(7Z,10Z,13Z,16Z)/20:4(6E,8Z,11Z,14Z)+=O(5)); PC(22:4(7Z,10Z,13Z,16Z)/20:4(6E,8Z,11Z,14Z)-OH(5S)); PC(22:4(7Z,10Z,13Z,16Z)/20:4(6Z,8E,10E,14Z)-2OH(5S,12R)); PC(22:4(7Z,10Z,13Z,16Z)/20:4(7E,9E,11Z,13E)-3OH(5S,6R,15S)); PC(22:4(7Z,10Z,13Z,16Z)/20:4(8Z,11Z,14Z,17Z)-2OH(5S,6R)); PC(22:4(7Z,10Z,13Z,16Z)/20:5(5Z,8Z,10E,14Z,17Z)-OH(12)); PC(22:4(7Z,10Z,13Z,16Z)/20:5(5Z,8Z,11Z,14Z,16E)-OH(18)); PC(22:4(7Z,10Z,13Z,16Z)/20:5(5Z,8Z,11Z,14Z,16E)-OH(18R)); PC(22:4(7Z,10Z,13Z,16Z)/20:5(6E,8Z,11Z,14Z,17Z)-OH(5)); PC(22:4(7Z,10Z,13Z,16Z)/20:5(7Z,9Z,11E,13E,17Z)-3OH(5,6,15)); PC(22:4(7Z,10Z,13Z,16Z)/22:5(4Z,7Z,10Z,13Z,19Z)-O(16,17)); PC(22:4(7Z,10Z,13Z,16Z)/22:6(4Z,7Z,10Z,12E,16Z,19Z)-OH(14)); PC(22:4(7Z,10Z,13Z,16Z)/22:6(4Z,7Z,10Z,13E,15E,19Z)-OH(17)); PC(22:4(7Z,10Z,13Z,16Z)/22:6(4Z,7Z,11E,13Z,15E,19Z)-2OH(10S,17)); PC(22:4(7Z,10Z,13Z,16Z)/22:6(4Z,8Z,10Z,13Z,16Z,19Z)-OH(7)); PC(22:4(7Z,10Z,13Z,16Z)/22:6(5Z,7Z,10Z,13Z,16Z,19Z)-OH(4)); PC(22:4(7Z,10Z,13Z,16Z)/22:6(5Z,8E,10Z,13Z,15E,19Z)-2OH(7S, 17S)); PC(22:4(7Z,10Z,13Z,16Z)/5-iso PGF2VI); PC(22:4(7Z,10Z,13Z,16Z)/6 keto-PGF1alpha); PC(22:4(7Z,10Z,13Z,16Z)/LTE4); PC(22:4(7Z,10Z,13Z,16Z)/PGD1); PC(22:4(7Z,10Z,13Z,16Z)/PGD2); PC(22:4(7Z,10Z,13Z,16Z)/PGE1); PC(22:4(7Z,10Z,13Z,16Z)/PGE2); PC(22:4(7Z,10Z,13Z,16Z)/PGF1alpha); PC(22:4(7Z,10Z,13Z,16Z)/PGF2alpha); PC(22:4(7Z,10Z,13Z,16Z)/PGJ2); PC(22:4(7Z,10Z,13Z,16Z)/TXB2); PC(22:5(4Z,7Z,10Z,13Z,16Z)/18:1(12Z)-2OH(9,10)); PC(22:5(4Z,7Z,10Z,13Z,16Z)/18:1(12Z)-O(9S,10R)); PC(22:5(4Z,7Z,10Z,13Z,16Z)/18:1(9Z)-O(12,13)); PC(22:5(4Z,7Z,10Z,13Z,16Z)/18:2(10E,12Z)+=O(9)); PC(22:5(4Z,7Z,10Z,13Z,16Z)/18:2(9Z,11E)+=O(13)); PC(22:5(4Z,7Z,10Z,13Z,16Z)/18:3(10,12,15)-OH(9))